AGORA2 Blautia nov ERR2221370: Glycerophospholipid metabolism (part 1 of 2)
Organism: Blautia nov ERR2221370
149 reactions and 26 genes.

1. anteisoheptadecanoyl-UDP-glucosyltransferase (monoglucosyl)
   1,2-Dianteisoheptadecanoyl-sn-glycerol + UDPglucose <-> proton + Monoglucosyl-1,2 dianteisoheptadecanoylglycerol + UDP  (cytosol)
   Genes: ERR2221370.contigs.RAST.CDS.2524

2. anteisoheptadecanoyl-UDP-glucosyltransferase (diglucosyl)
   Monoglucosyl-1,2 dianteisoheptadecanoylglycerol + UDPglucose <-> Diglucosyl-1,2 dianteisoheptadecanoylglycerol + proton + UDP  (cytosol)
   Genes: ERR2221370.contigs.RAST.CDS.2524

3. 14-methyl-hexa-decanoyl-ACP[acyl-carrier-protein] transferase, EC 2.3.1.180
   14-methyl-hexa-decanoyl-ACP + Coenzyme A <-> acyl carrier protein + fa12coa,Anteiso-C17:0 CoA Anteisoheptadecanoyl-CoA  (cytosol)
   Genes: ERR2221370.contigs.RAST.CDS.2895

4. 2-methylbutanoyl-CoA[acyl-carrier-protein] transferase, EC 2.3.1.180
   2-methylbutanoyl-CoA(4-) + acyl carrier protein <-> 2-methylbutanoyl-ACP,2-methylbutyryl-ACP + Coenzyme A  (cytosol)
   Genes: ERR2221370.contigs.RAST.CDS.2895

5. 12-methyl-tetra-decanoyl-ACP[acyl-carrier-protein] transferase, EC 2.3.1.180
   12-methyl-tetra-decanoyl-ACP + Coenzyme A <-> acyl carrier protein + fa4coa,Anteiso-C15:0 CoA Anteisopentadecanoyl-CoA  (cytosol)
   Genes: ERR2221370.contigs.RAST.CDS.2895

6. 2-methylpropionyl-CoA[acyl-carrier-protein] transferase, EC 2.3.1.180
   acyl carrier protein + isobutyryl-CoA(4-) <-> 2-methylpropionyl-ACP,isobutyryl-ACP + Coenzyme A  (cytosol)
   Genes: ERR2221370.contigs.RAST.CDS.2895

7. 14-methyl-pentadecanoyl-ACP[acyl-carrier-protein] transferase, EC 2.3.1.180
   14-methyl-pentadecanoyl-ACP + Coenzyme A <-> acyl carrier protein + fa6coa,Iso-C16:0 CoA Isohexadecanoyl-CoA  (cytosol)
   Genes: ERR2221370.contigs.RAST.CDS.2895

8. 15-methyl-hexa-decanoyl-ACP[acyl-carrier-protein] transferase, EC 2.3.1.180
   15-methyl-hexa-decanoyl-ACP + Coenzyme A <-> acyl carrier protein + fa11coa, Iso-C17:0 CoA Isoheptadecanoyl-CoA  (cytosol)
   Genes: ERR2221370.contigs.RAST.CDS.2895

9. 13-methyl-tetra-decanoyl-ACP[acyl-carrier-protein] transferase, EC 2.3.1.180
   13-methyl-tetra-decanoyl-ACP + Coenzyme A <-> acyl carrier protein + fa3coa,Iso-C15:0 CoA Isopentadecanoyl-CoA  (cytosol)
   Genes: ERR2221370.contigs.RAST.CDS.2895

10. 12-methyl-tridecanoyl-ACP[acyl-carrier-protein] transferase, EC 2.3.1.180
   12-methyl-tridecanoyl-ACP + Coenzyme A <-> acyl carrier protein + fa1coa,Iso-C14:0 CoA Isotetradecanoyl-CoA  (cytosol)
   Genes: ERR2221370.contigs.RAST.CDS.2895

11. 3-methylbutanoyl-CoA[acyl-carrier-protein] transferase, EC 2.3.1.180
   acyl carrier protein + Isovaleryl-CoA <-> 3-methylbutanoyl-ACP,isovaleryl-ACP + Coenzyme A  (cytosol)
   Genes: ERR2221370.contigs.RAST.CDS.2895

12. hexadecanoyl-ACP[acyl-carrier-protein] transferase, EC 2.3.1.180
   Coenzyme A + Palmitoyl-ACP (n-C16:0ACP) <-> acyl carrier protein + Palmitoyl-CoA (n-C16:0CoA)  (cytosol)
   Genes: ERR2221370.contigs.RAST.CDS.2895

13. stearyl-ACP[acyl-carrier-protein] transferase, EC 2.3.1.180
   Coenzyme A + Octadecanoyl-ACP (n-C18:0ACP) <-> acyl carrier protein + Stearoyl-CoA (n-C18:0CoA)  (cytosol)
   Genes: ERR2221370.contigs.RAST.CDS.2895

14. tetradecanoyl-ACP[acyl-carrier-protein] transferase, EC 2.3.1.180
   Coenzyme A + Myristoyl-ACP (n-C14:0ACP) <-> acyl carrier protein + Tetradecanoyl-CoA (n-C14:0CoA)  (cytosol)
   Genes: ERR2221370.contigs.RAST.CDS.2895

15. myristoyl-1-acylglycerol-3-phosphate O-acyltransferase, EC 2.3.1.51
   1-tetradecanoyl-sn-glycerol 3-phosphate + Tetradecanoyl-CoA (n-C14:0CoA) -> Coenzyme A + 1,2-ditetradecanoyl-sn-glycerol 3-phosphate  (cytosol)
   Genes: ERR2221370.contigs.RAST.CDS.1613 or ERR2221370.contigs.RAST.CDS.977

16. CDP-diacylglycerol synthetase (n-C14:0), EC 2.7.7.41
   CTP + proton + 1,2-ditetradecanoyl-sn-glycerol 3-phosphate -> CDP-1,2-ditetradecanoylglycerol + Diphosphate  (cytosol)
   Genes: ERR2221370.contigs.RAST.CDS.462

17. Phosphatidylglycerol synthase (n-C14:0), EC 2.7.8.5
   CDP-1,2-ditetradecanoylglycerol + Glycerol 3-phosphate -> CMP + proton + Phosphatidylglycerophosphate (ditetradecanoyl, n-C14:0)  (cytosol)
   Genes: ERR2221370.contigs.RAST.CDS.1554 or ERR2221370.contigs.RAST.CDS.2835 or ERR2221370.contigs.RAST.CDS.2522 or ERR2221370.contigs.RAST.CDS.2829

18. phosphatidylglycerol phosphate phosphatase (n-C14:0), EC 3.1.3.27
   Water + Phosphatidylglycerophosphate (ditetradecanoyl, n-C14:0) -> Phosphatidylglycerol (ditetradecanoyl, n-C14:0) + hydrogenphosphate  (cytosol)
   Genes: ERR2221370.contigs.RAST.CDS.2214

19. myristoyl-cardiolipin synthase, EC 2.7.8.-
   2 Phosphatidylglycerol (ditetradecanoyl, n-C14:0) <-> cardiolipin (tetratetradecanoyl, n-C14:0) + Glycerol  (cytosol)
   Genes: ERR2221370.contigs.RAST.CDS.491 or ERR2221370.contigs.RAST.CDS.2827 or ERR2221370.contigs.RAST.CDS.1561 or ERR2221370.contigs.RAST.CDS.2842

20. palmitoyl-cardiolipin synthase, EC 2.7.8.-
   2 Phosphatidylglycerol (dihexadecanoyl, n-C16:0) <-> cardiolipin (tetrahexadecanoyl, n-C16:0) + Glycerol  (cytosol)
   Genes: ERR2221370.contigs.RAST.CDS.491 or ERR2221370.contigs.RAST.CDS.2827 or ERR2221370.contigs.RAST.CDS.1561 or ERR2221370.contigs.RAST.CDS.2842

21. stearoyl-cardiolipin synthase, EC 2.7.8.-
   2 Phosphatidylglycerol (dioctadecanoyl, n-C18:0) <-> cardiolipin (tetraoctadecanoyl, n-C18:0) + Glycerol  (cytosol)
   Genes: ERR2221370.contigs.RAST.CDS.2827 or ERR2221370.contigs.RAST.CDS.1561 or ERR2221370.contigs.RAST.CDS.2842 or ERR2221370.contigs.RAST.CDS.491

22. anteisopentadecanoyl-cardiolipin synthase, EC 2.7.8.-
   2 Phosphatidylglycerol (12-methyl-tetradecanoyl, anteiso-C15) <-> cardiolipin (12-methyl-tetradecanoyl, anteiso-C15) + Glycerol  (cytosol)
   Genes: ERR2221370.contigs.RAST.CDS.1561 or ERR2221370.contigs.RAST.CDS.2827 or ERR2221370.contigs.RAST.CDS.2842 or ERR2221370.contigs.RAST.CDS.491

23. anteisoheptadecanoyl-cardiolipin synthase, EC 2.7.8.-
   2 Phosphatidylglycerol (14-methyl-hexadecanoyl, anteiso-C17) <-> cardiolipin (14-methyl-hexadecanoyl, anteiso-C17) + Glycerol  (cytosol)
   Genes: ERR2221370.contigs.RAST.CDS.491 or ERR2221370.contigs.RAST.CDS.2842 or ERR2221370.contigs.RAST.CDS.1561 or ERR2221370.contigs.RAST.CDS.2827

24. isotetradecanoyl-cardiolipin synthase, EC 2.7.8.-
   2 Phosphatidylglycerol (12-methyltridecanoyl, iso-C14) <-> cardiolipin (12-methyl-tridecanoyl, iso-C14) + Glycerol  (cytosol)
   Genes: ERR2221370.contigs.RAST.CDS.2842 or ERR2221370.contigs.RAST.CDS.2827 or ERR2221370.contigs.RAST.CDS.1561 or ERR2221370.contigs.RAST.CDS.491

25. isopentadecanoyl-cardiolipin synthase, EC 2.7.8.-
   2 Phosphatidylglycerol (13-methyltetradecanoyl, iso-C15) <-> cardiolipin (13-methyl-tetradecanoyl, iso-C15) + Glycerol  (cytosol)
   Genes: ERR2221370.contigs.RAST.CDS.1561 or ERR2221370.contigs.RAST.CDS.2827 or ERR2221370.contigs.RAST.CDS.2842 or ERR2221370.contigs.RAST.CDS.491

26. isohexadecanoyl-cardiolipin synthase, EC 2.7.8.-
   2 Phosphatidylglycerol (14-methylpentadecanoyl, iso-C16) <-> cardiolipin (14-methyl-pentadecanoyl, iso-C16) + Glycerol  (cytosol)
   Genes: ERR2221370.contigs.RAST.CDS.2842 or ERR2221370.contigs.RAST.CDS.2827 or ERR2221370.contigs.RAST.CDS.1561 or ERR2221370.contigs.RAST.CDS.491

27. isoheptadecanoyl-cardiolipin synthase, EC 2.7.8.-
   2 Phosphatidylglycerol (15-methyl-hexadecanoyl, iso-C17) <-> cardiolipin (15-methyl-hexadecanoyl, iso-C17) + Glycerol  (cytosol)
   Genes: ERR2221370.contigs.RAST.CDS.491 or ERR2221370.contigs.RAST.CDS.1561 or ERR2221370.contigs.RAST.CDS.2827 or ERR2221370.contigs.RAST.CDS.2842

28. Glycerol Kinase, EC 2.7.1.30
   ATP + Glycerol -> ADP + Glycerol 3-phosphate + proton  (cytosol)
   Genes: ERR2221370.contigs.RAST.CDS.2260

29. glycerol-3-phosphate acyltransferase (C12:0), EC 2.3.1.15
   Dodecanoyl-ACP (n-C12:0ACP) + Glycerol 3-phosphate -> 1-acyl-sn-glycerol 3-phosphate(2-) + acyl carrier protein  (cytosol)
   Genes: ERR2221370.contigs.RAST.CDS.2299 and (ERR2221370.contigs.RAST.CDS.2330 or ERR2221370.contigs.RAST.CDS.2523)

30. 1-tetradecanoyl-sn-glycerol 3-phosphate O-acyltransferase (n-C12:0), EC 2.3.1.51
   1-acyl-sn-glycerol 3-phosphate(2-) + Dodecanoyl-ACP (n-C12:0ACP) -> acyl carrier protein + 1,2-didodecanoyl-sn-glycerol 3-phosphate  (cytosol)
   Genes: ERR2221370.contigs.RAST.CDS.1613 or ERR2221370.contigs.RAST.CDS.977

31. CDP-diacylglycerol synthetase (n-C12:0), EC 2.7.7.41
   CTP + proton + 1,2-didodecanoyl-sn-glycerol 3-phosphate -> CDP-1,2-didodecanoylglycerol + Diphosphate  (cytosol)
   Genes: ERR2221370.contigs.RAST.CDS.462

32. Phosphatidylglycerol synthase (n-C12:0), EC 2.7.8.5
   CDP-1,2-didodecanoylglycerol + Glycerol 3-phosphate -> CMP + proton + Phosphatidylglycerophosphate (didodecanoyl, n-C12:0)  (cytosol)
   Genes: ERR2221370.contigs.RAST.CDS.2829 or ERR2221370.contigs.RAST.CDS.2522 or ERR2221370.contigs.RAST.CDS.2835 or ERR2221370.contigs.RAST.CDS.1554

33. phosphatidylglycerol phosphate phosphatase (n-C14:0), EC 3.1.3.27
   Water + Phosphatidylglycerophosphate (didodecanoyl, n-C12:0) -> Phosphatidylglycerol (didodecanoyl, n-C12:0) + hydrogenphosphate  (cytosol)
   Genes: ERR2221370.contigs.RAST.CDS.2214

34. Lysophospholipase L1 (2-acylglycerophosphotidate, n-C12:0), EC 3.1.1.5
   1-acyl-sn-glycerol 3-phosphate(2-) + Water -> laurate + Glycerol 3-phosphate + proton  (cytosol)
   Genes: ERR2221370.contigs.RAST.CDS.1054 or ERR2221370.contigs.RAST.CDS.1218

35. glycerol-3-phosphate acyltransferase (C14:0), EC 2.3.1.15
   Glycerol 3-phosphate + Myristoyl-ACP (n-C14:0ACP) -> 1-tetradecanoyl-sn-glycerol 3-phosphate + acyl carrier protein  (cytosol)
   Genes: ERR2221370.contigs.RAST.CDS.2299 and (ERR2221370.contigs.RAST.CDS.2330 or ERR2221370.contigs.RAST.CDS.2523)

36. 1-tetradecanoyl-sn-glycerol 3-phosphate O-acyltransferase (n-C14:0), EC 2.3.1.51
   1-tetradecanoyl-sn-glycerol 3-phosphate + Myristoyl-ACP (n-C14:0ACP) -> acyl carrier protein + 1,2-ditetradecanoyl-sn-glycerol 3-phosphate  (cytosol)
   Genes: ERR2221370.contigs.RAST.CDS.977 or ERR2221370.contigs.RAST.CDS.1613

37. Lysophospholipase L1 (2-acylglycerophosphotidate, n-C14:0), EC 3.1.1.5
   1-tetradecanoyl-sn-glycerol 3-phosphate + Water -> Glycerol 3-phosphate + proton + tetradecanoate (n-C14:0)  (cytosol)
   Genes: ERR2221370.contigs.RAST.CDS.1054 or ERR2221370.contigs.RAST.CDS.1218

38. glycerol-3-phosphate acyltransferase (C14:1), EC 2.3.1.15
   Glycerol 3-phosphate + cis-tetradec-7-enoyl-[acyl-carrier protein] (n-C14:1) -> 1-tetradec-7-enoyl-sn-glycerol 3-phosphate + acyl carrier protein  (cytosol)
   Genes: ERR2221370.contigs.RAST.CDS.2299 and (ERR2221370.contigs.RAST.CDS.2523 or ERR2221370.contigs.RAST.CDS.2330)

39. 1-tetradec-7-enoyl-sn-glycerol 3-phosphate O-acyltransferase (n-C14:1), EC 2.3.1.51
   1-tetradec-7-enoyl-sn-glycerol 3-phosphate + cis-tetradec-7-enoyl-[acyl-carrier protein] (n-C14:1) -> acyl carrier protein + 1,2-ditetradec-7-enoyl-sn-glycerol 3-phosphate  (cytosol)
   Genes: ERR2221370.contigs.RAST.CDS.1613 or ERR2221370.contigs.RAST.CDS.977

40. CDP-diacylglycerol synthetase (n-C14:1), EC 2.7.7.41
   CTP + proton + 1,2-ditetradec-7-enoyl-sn-glycerol 3-phosphate -> CDP-1,2-ditetradec-7-enoylglycerol + Diphosphate  (cytosol)
   Genes: ERR2221370.contigs.RAST.CDS.462

41. Phosphatidylglycerol synthase (n-C14:1), EC 2.7.8.5
   CDP-1,2-ditetradec-7-enoylglycerol + Glycerol 3-phosphate -> CMP + proton + Phosphatidylglycerophosphate (ditetradec-7-enoyl, n-C14:1)  (cytosol)
   Genes: ERR2221370.contigs.RAST.CDS.2835 or ERR2221370.contigs.RAST.CDS.1554 or ERR2221370.contigs.RAST.CDS.2522 or ERR2221370.contigs.RAST.CDS.2829

42. phosphatidylglycerol phosphate phosphatase (n-C14:1), EC 3.1.3.27
   Water + Phosphatidylglycerophosphate (ditetradec-7-enoyl, n-C14:1) -> Phosphatidylglycerol (ditetradec-7-enoyl, n-C14:1) + hydrogenphosphate  (cytosol)
   Genes: ERR2221370.contigs.RAST.CDS.2214

43. Lysophospholipase L1 (2-acylglycerophosphotidate, n-C14:1), EC 3.1.1.5
   1-tetradec-7-enoyl-sn-glycerol 3-phosphate + Water -> Glycerol 3-phosphate + proton + tetradecenoate (n-C14:1)  (cytosol)
   Genes: ERR2221370.contigs.RAST.CDS.1218 or ERR2221370.contigs.RAST.CDS.1054

44. glycerol-3-phosphate acyltransferase (C16:0), EC 2.3.1.15
   Glycerol 3-phosphate + Palmitoyl-ACP (n-C16:0ACP) -> 1-hexadecanoyl-sn-glycerol 3-phosphate + acyl carrier protein  (cytosol)
   Genes: (ERR2221370.contigs.RAST.CDS.2330 or ERR2221370.contigs.RAST.CDS.2523) and ERR2221370.contigs.RAST.CDS.2299

45. palmitoyl-1-acylglycerol-3-phosphate O-acyltransferase, EC 2.3.1.51
   1-hexadecanoyl-sn-glycerol 3-phosphate + Palmitoyl-CoA (n-C16:0CoA) -> Coenzyme A + 1,2-dihexadecanoyl-sn-glycerol 3-phosphate  (cytosol)
   Genes: ERR2221370.contigs.RAST.CDS.1613 or ERR2221370.contigs.RAST.CDS.977

46. CDP-diacylglycerol synthetase (n-C16:0), EC 2.7.7.41
   CTP + proton + 1,2-dihexadecanoyl-sn-glycerol 3-phosphate -> CDP-1,2-dihexadecanoylglycerol + Diphosphate  (cytosol)
   Genes: ERR2221370.contigs.RAST.CDS.462

47. Phosphatidylglycerol synthase (n-C16:0), EC 2.7.8.5
   CDP-1,2-dihexadecanoylglycerol + Glycerol 3-phosphate -> CMP + proton + Phosphatidylglycerophosphate (dihexadecanoyl, n-C16:0)  (cytosol)
   Genes: ERR2221370.contigs.RAST.CDS.2829 or ERR2221370.contigs.RAST.CDS.2835 or ERR2221370.contigs.RAST.CDS.1554 or ERR2221370.contigs.RAST.CDS.2522

48. phosphatidylglycerol phosphate phosphatase (n-C16:0), EC 3.1.3.27
   Water + Phosphatidylglycerophosphate (dihexadecanoyl, n-C16:0) -> Phosphatidylglycerol (dihexadecanoyl, n-C16:0) + hydrogenphosphate  (cytosol)
   Genes: ERR2221370.contigs.RAST.CDS.2214

49. 1-hexadecanoyl-sn-glycerol 3-phosphate O-acyltransferase (n-C16:0), EC 2.3.1.51
   1-hexadecanoyl-sn-glycerol 3-phosphate + Palmitoyl-ACP (n-C16:0ACP) -> acyl carrier protein + 1,2-dihexadecanoyl-sn-glycerol 3-phosphate  (cytosol)
   Genes: ERR2221370.contigs.RAST.CDS.977 or ERR2221370.contigs.RAST.CDS.1613

50. Lysophospholipase L1 (2-acylglycerophosphotidate, n-C16:0), EC 3.1.1.5
   1-hexadecanoyl-sn-glycerol 3-phosphate + Water -> Glycerol 3-phosphate + proton + Hexadecanoate (n-C16:0)  (cytosol)
   Genes: ERR2221370.contigs.RAST.CDS.1054 or ERR2221370.contigs.RAST.CDS.1218

51. glycerol-3-phosphate acyltransferase (C16:1), EC 2.3.1.15
   Glycerol 3-phosphate + cis-hexadec-9-enoyl-[acyl-carrier protein] (n-C16:1) -> 1-hexadec-9-enoyl-sn-glycerol 3-phosphate + acyl carrier protein  (cytosol)
   Genes: ERR2221370.contigs.RAST.CDS.2299 and (ERR2221370.contigs.RAST.CDS.2523 or ERR2221370.contigs.RAST.CDS.2330)

52. 1-hexadec-7-enoyl-sn-glycerol 3-phosphate O-acyltransferase (n-C16:1), EC 2.3.1.51
   1-hexadec-9-enoyl-sn-glycerol 3-phosphate + cis-hexadec-9-enoyl-[acyl-carrier protein] (n-C16:1) -> acyl carrier protein + 1,2-dihexadec-9-enoyl-sn-glycerol 3-phosphate  (cytosol)
   Genes: ERR2221370.contigs.RAST.CDS.1613 or ERR2221370.contigs.RAST.CDS.977

53. CDP-diacylglycerol synthetase (n-C16:1), EC 2.7.7.41
   CTP + proton + 1,2-dihexadec-9-enoyl-sn-glycerol 3-phosphate -> CDP-1,2-dihexadec-9-enoylglycerol + Diphosphate  (cytosol)
   Genes: ERR2221370.contigs.RAST.CDS.462

54. Phosphatidylglycerol synthase (n-C16:1), EC 2.7.8.5
   CDP-1,2-dihexadec-9-enoylglycerol + Glycerol 3-phosphate -> CMP + proton + Phosphatidylglycerophosphate (dihexadec-9-enoyl, n-C16:1)  (cytosol)
   Genes: ERR2221370.contigs.RAST.CDS.2829 or ERR2221370.contigs.RAST.CDS.2522 or ERR2221370.contigs.RAST.CDS.1554 or ERR2221370.contigs.RAST.CDS.2835

55. phosphatidylglycerol phosphate phosphatase (n-C16:1), EC 3.1.3.27
   Water + Phosphatidylglycerophosphate (dihexadec-9-enoyl, n-C16:1) -> Phosphatidylglycerol (dihexadec-9-enoyl, n-C16:1) + hydrogenphosphate  (cytosol)
   Genes: ERR2221370.contigs.RAST.CDS.2214

56. Lysophospholipase L1 (2-acylglycerophosphotidate, n-C16:1), EC 3.1.1.5
   1-hexadec-9-enoyl-sn-glycerol 3-phosphate + Water -> Glycerol 3-phosphate + proton + Hexadecenoate (n-C16:1)  (cytosol)
   Genes: ERR2221370.contigs.RAST.CDS.1218 or ERR2221370.contigs.RAST.CDS.1054

57. glycerol-3-phosphate acyltransferase (C18:0), EC 2.3.1.15
   Glycerol 3-phosphate + Octadecanoyl-ACP (n-C18:0ACP) -> 1-octadecanoyl-sn-glycerol 3-phosphate + acyl carrier protein  (cytosol)
   Genes: (ERR2221370.contigs.RAST.CDS.2330 or ERR2221370.contigs.RAST.CDS.2523) and ERR2221370.contigs.RAST.CDS.2299

58. stearoyl-1-acylglycerol-3-phosphate O-acyltransferase, EC 2.3.1.51
   1-octadecanoyl-sn-glycerol 3-phosphate + Stearoyl-CoA (n-C18:0CoA) -> Coenzyme A + 1,2-dioctadecanoyl-sn-glycerol 3-phosphate  (cytosol)
   Genes: ERR2221370.contigs.RAST.CDS.977 or ERR2221370.contigs.RAST.CDS.1613

59. CDP-diacylglycerol synthetase (n-C18:0), EC 2.7.7.41
   CTP + proton + 1,2-dioctadecanoyl-sn-glycerol 3-phosphate -> CDP-1,2-dioctadecanoylglycerol + Diphosphate  (cytosol)
   Genes: ERR2221370.contigs.RAST.CDS.462

60. Phosphatidylglycerol synthase (n-C18:0), EC 2.7.8.5
   CDP-1,2-dioctadecanoylglycerol + Glycerol 3-phosphate -> CMP + proton + Phosphatidylglycerophosphate (dioctadecanoyl, n-C18:0)  (cytosol)
   Genes: ERR2221370.contigs.RAST.CDS.2829 or ERR2221370.contigs.RAST.CDS.2522 or ERR2221370.contigs.RAST.CDS.2835 or ERR2221370.contigs.RAST.CDS.1554

61. phosphatidylglycerol phosphate phosphatase (n-C18:0), EC 3.1.3.27
   Water + Phosphatidylglycerophosphate (dioctadecanoyl, n-C18:0) -> Phosphatidylglycerol (dioctadecanoyl, n-C18:0) + hydrogenphosphate  (cytosol)
   Genes: ERR2221370.contigs.RAST.CDS.2214

62. Phosphatidylserine syntase (n-C18:0), EC 2.7.8.8
   CDP-1,2-dioctadecanoylglycerol + L-serine -> CMP + proton + phosphatidylserine (dioctadecanoyl, n-C18:0)  (cytosol)

63. Phosphatidylserine decarboxylase (n-C18:0), EC 4.1.1.65
   proton + phosphatidylserine (dioctadecanoyl, n-C18:0) -> Carbon dioxide + phosphatidylethanolamine (dioctadecanoyl, n-C18:0)  (cytosol)

64. 1-octadecanoyl-sn-glycerol 3-phosphate O-acyltransferase (n-C18:0), EC 2.3.1.51
   1-octadecanoyl-sn-glycerol 3-phosphate + Octadecanoyl-ACP (n-C18:0ACP) -> acyl carrier protein + 1,2-dioctadecanoyl-sn-glycerol 3-phosphate  (cytosol)
   Genes: ERR2221370.contigs.RAST.CDS.977 or ERR2221370.contigs.RAST.CDS.1613

65. Lysophospholipase L1 (2-acylglycerophosphotidate, n-C18:0), EC 3.1.1.5
   1-octadecanoyl-sn-glycerol 3-phosphate + Water -> Glycerol 3-phosphate + proton + octadecanoate (n-C18:0)  (cytosol)
   Genes: ERR2221370.contigs.RAST.CDS.1218 or ERR2221370.contigs.RAST.CDS.1054

66. glycerol-3-phosphate acyltransferase (C18:1), EC 2.3.1.15
   Glycerol 3-phosphate + cis-octadec-11-enoyl-[acyl-carrier protein] (n-C18:1) -> 1-octadec-11-enoyl-sn-glycerol 3-phosphate + acyl carrier protein  (cytosol)
   Genes: ERR2221370.contigs.RAST.CDS.2299 and (ERR2221370.contigs.RAST.CDS.2523 or ERR2221370.contigs.RAST.CDS.2330)

67. 1-octadec-7-enoyl-sn-glycerol 3-phosphate O-acyltransferase (n-C18:1), EC 2.3.1.51
   1-octadec-11-enoyl-sn-glycerol 3-phosphate + cis-octadec-11-enoyl-[acyl-carrier protein] (n-C18:1) -> acyl carrier protein + 1,2-dioctadec-11-enoyl-sn-glycerol 3-phosphate  (cytosol)
   Genes: ERR2221370.contigs.RAST.CDS.977 or ERR2221370.contigs.RAST.CDS.1613

68. CDP-diacylglycerol synthetase (n-C18:1), EC 2.7.7.41
   CTP + proton + 1,2-dioctadec-11-enoyl-sn-glycerol 3-phosphate -> CDP-1,2-dioctadec-11-enoylglycerol + Diphosphate  (cytosol)
   Genes: ERR2221370.contigs.RAST.CDS.462

69. Phosphatidylglycerol synthase (n-C18:1), EC 2.7.8.5
   CDP-1,2-dioctadec-11-enoylglycerol + Glycerol 3-phosphate -> CMP + proton + Phosphatidylglycerophosphate (dioctadec-11-enoyl, n-C18:1)  (cytosol)
   Genes: ERR2221370.contigs.RAST.CDS.2835 or ERR2221370.contigs.RAST.CDS.1554 or ERR2221370.contigs.RAST.CDS.2522 or ERR2221370.contigs.RAST.CDS.2829

70. phosphatidylglycerol phosphate phosphatase (n-C18:1), EC 3.1.3.27
   Water + Phosphatidylglycerophosphate (dioctadec-11-enoyl, n-C18:1) -> Phosphatidylglycerol (dioctadec-11-enoyl, n-C18:1) + hydrogenphosphate  (cytosol)
   Genes: ERR2221370.contigs.RAST.CDS.2214

71. Lysophospholipase L1 (2-acylglycerophosphotidate, n-C18:1), EC 3.1.1.5
   1-octadec-11-enoyl-sn-glycerol 3-phosphate + Water -> Glycerol 3-phosphate + proton + octadecenoate (n-C18:1)  (cytosol)
   Genes: ERR2221370.contigs.RAST.CDS.1054 or ERR2221370.contigs.RAST.CDS.1218

72. anteisopentadecanoyl-glycerol-3-phosphate O-acyltransferase, EC 2.3.1.15
   fa4coa,Anteiso-C15:0 CoA Anteisopentadecanoyl-CoA + Glycerol 3-phosphate + proton -> 1-anteisopentadecanoyl-sn-glycerol 3-phosphate (12-methyl-tetradecanoyl, anteiso-C15) + Coenzyme A  (cytosol)
   Genes: ERR2221370.contigs.RAST.CDS.2299 and (ERR2221370.contigs.RAST.CDS.2523 or ERR2221370.contigs.RAST.CDS.2330)

73. anteisopentadecanoyl-1-acylglycerol-3-phosphate O-acyltransferase, EC 2.3.1.51
   1-anteisopentadecanoyl-sn-glycerol 3-phosphate (12-methyl-tetradecanoyl, anteiso-C15) + fa4coa,Anteiso-C15:0 CoA Anteisopentadecanoyl-CoA -> Coenzyme A + proton + 1,2-dianteisopentadecanoyl-sn-glycerol 3-phosphate (12-methyl-tetradecanoyl, anteiso-C15)  (cytosol)
   Genes: ERR2221370.contigs.RAST.CDS.1613 or ERR2221370.contigs.RAST.CDS.977

74. anteisopentadecanoyl-phosphatidate cytidylyltransferase, EC 2.7.7.41
   CTP + proton + 1,2-dianteisopentadecanoyl-sn-glycerol 3-phosphate (12-methyl-tetradecanoyl, anteiso-C15) -> CDP-1,2-dianteisopentadecanoylglycerol (12-methyl-tetradecanoyl, anteiso-C15) + Diphosphate  (cytosol)
   Genes: ERR2221370.contigs.RAST.CDS.462

75. anteisopentadecanoyl-CDPdiacylglycerolsn-glycerol-3-phosphate 3-phosphatidyltransferase, EC 2.7.8.5
   CDP-1,2-dianteisopentadecanoylglycerol (12-methyl-tetradecanoyl, anteiso-C15) + Glycerol 3-phosphate -> CMP + proton + Phosphatidylglycerophosphate (12-methyl-tetradecanoyl, anteiso-C15)  (cytosol)
   Genes: ERR2221370.contigs.RAST.CDS.1554 or ERR2221370.contigs.RAST.CDS.2835 or ERR2221370.contigs.RAST.CDS.2522 or ERR2221370.contigs.RAST.CDS.2829

76. anteisopentadecanoyl-Phosphatidylglycerophosphate phosphohydrolase, EC 3.1.3.27
   Water + Phosphatidylglycerophosphate (12-methyl-tetradecanoyl, anteiso-C15) -> Phosphatidylglycerol (12-methyl-tetradecanoyl, anteiso-C15) + hydrogenphosphate  (cytosol)
   Genes: ERR2221370.contigs.RAST.CDS.2214

77. anteisoheptadecanoyl-glycerol-3-phosphate O-acyltransferase, EC 2.3.1.15
   fa12coa,Anteiso-C17:0 CoA Anteisoheptadecanoyl-CoA + Glycerol 3-phosphate -> 1-anteisoheptadecanoyl-sn-glycerol 3-phosphate (14-methyl-hexadecanoyl, anteiso-C17) + Coenzyme A  (cytosol)
   Genes: ERR2221370.contigs.RAST.CDS.2299 and (ERR2221370.contigs.RAST.CDS.2523 or ERR2221370.contigs.RAST.CDS.2330)